Phenylobacterium-zucineum (paromita98/RECONSTRUCTION-OF-GENOME-SCALE-METABOLIC-MODEL): 4-coumarate degradation (aerobic)
Organism: Phenylobacterium zucineum
9 reactions and 10 genes.

1. 4-hydroxybenzoate,NADPH:oxygen oxidoreductase (3-hydroxylating), EC 1.14.13.2
   H+ + O2 + NADPH + 4-Hydroxybenzoate => H2O + NADP + Protocatechuate  (cytosol)

2. Vanillin: NAD oxidoreductase (34dhbald), EC 1.2.1.67
   H2O + NAD + Protocatechualdehyde <=> H+ + NADH + Protocatechuate  (cytosol)
   Genes: NC_011144_1_2233684_2232263

3. 4-Coumarate:CoA ligase (AMP-forming), EC 6.2.1.12
   ATP + CoA + 4-Coumarate => H+ + AMP + PPi + 4-Coumaroyl-CoA  (cytosol)
   Genes: NC_011144_1_1290457_1292223 or NC_011144_1_2892896_2891127 or NC_011144_1_2937175_2938998 or NC_011144_1_604156_602423

4. Caffeate:CoA ligase (AMP-forming), EC 6.2.1.12
   ATP + CoA + Caffeate => H+ + AMP + PPi + Caffeoyl-CoA  (cytosol)
   Genes: NC_011144_1_1290457_1292223 or NC_011144_1_2892896_2891127 or NC_011144_1_2937175_2938998 or NC_011144_1_604156_602423

5. Ferulate:CoA ligase (AMP-forming), EC 6.2.1.12
   ATP + CoA + Ferulate => H+ + AMP + PPi + Feruloyl-CoA  (cytosol)
   Genes: NC_011144_1_1290457_1292223 or NC_011144_1_1326487_1327887 or NC_011144_1_1526219_1527736 or NC_011144_1_2136872_2138410 or NC_011144_1_2881995_2880433 or NC_011144_1_2892896_2891127 or NC_011144_1_2937175_2938998 or NC_011144_1_3738622_3737087 or NC_011144_1_604156_602423

6. Sinapate:CoA ligase (AMP-forming), EC 6.2.1.12
   ATP + CoA + Sinapate => H+ + AMP + PPi + Sinapoyl-CoA  (cytosol)
   Genes: NC_011144_1_1290457_1292223 or NC_011144_1_2892896_2891127 or NC_011144_1_2937175_2938998 or NC_011144_1_604156_602423

7. trans-Cinnamate:CoA ligase (AMP-forming), EC 6.2.1.12
   ATP + CoA + (E)-Cinnamate => H+ + AMP + PPi + Cinnamoyl-CoA  (cytosol)
   Genes: NC_011144_1_1290457_1292223 or NC_011144_1_2892896_2891127 or NC_011144_1_2937175_2938998 or NC_011144_1_604156_602423

8. vanillin:NAD oxidoreductase, EC 1.2.1.67
   H2O + NAD + Vanillin => 2 H+ + NADH + Vanillate  (cytosol)
   Genes: NC_011144_1_2233684_2232263

9. 4-coumarate:CoA ligase (AMP-forming), EC 6.2.1.12
   ATP + CoA + 5-Hydroxyferulate => AMP + PPi + 5-Hydroxyferuloyl-CoA  (cytosol)
   Genes: NC_011144_1_1290457_1292223 or NC_011144_1_2892896_2891127 or NC_011144_1_2937175_2938998 or NC_011144_1_604156_602423

Genes: NC_011144_1_1290457_1292223, NC_011144_1_2892896_2891127, NC_011144_1_2937175_2938998, NC_011144_1_604156_602423, NC_011144_1_1326487_1327887, NC_011144_1_1526219_1527736, NC_011144_1_2136872_2138410, NC_011144_1_2881995_2880433, NC_011144_1_3738622_3737087, NC_011144_1_2233684_2232263